One subsystem of AGORA2 Klebsiella pneumoniae subsp pneumoniae KPNIH4, a genome-scale metabolic model of Klebsiella pneumoniae subsp pneumoniae KPNIH4, version 2.01: 39 reactions and 42 genes.
Reactions are grouped by the subsystem they have in other AGORA2 strains.

1. R07384
   CMP + 2 proton + Plasmenylethanolamine <-> 1-Alkenyl-2-acylglycerol + CDP-ethanolamine(1-)  (cytoplasm)
   Genes: KPNIH4_RS18715 or WP_002888562.1

2. Ethanolamine ammonia-lyase, EC 4.3.1.7
   Ethanolamine -> Acetaldehyde + Ammonium  (cytoplasm)
   Genes: KPNIH4_RS09480 or KPNIH4_RS23825 or KPNIH4_RS23820 or KPNIH4_RS09485 or KPNIH4_RS13730 or WP_004150804.1

3. Ethanolamine phosphorylase, EC 4.99.1.-
   Ethanolamine + hydrogenphosphate -> (2-Aminoethyl)phosphonate + Hydrogen peroxide  (cytoplasm)
   Genes: KPNIH4_RS26145 or KPNIH4_RS20785 or KPNIH4_RS02315

4. glucosamine-1-phosphate N-acetyltransferase, EC 2.3.1.157
   Acetyl-CoA + D-Glucosamine 1-phosphate -> N-Acetyl-D-glucosamine 1-phosphate + Coenzyme A + proton  (cytoplasm)
   Genes: 1087443.3.3094_5_4.peg

5. glutamine synthetase (uaaAgld), EC 6.3.1.2
   ATP + Ammonium + Undecaprenyl-diphospho-N-acetylmuramoyl-(N-acetylglucosamine)-L-alanyl-D-glutamyl-L-lysyl-D-alanyl-D-alanine -> ADP + proton + hydrogenphosphate + Undecaprenyl-diphospho-N-acetylmuramoyl-(N-acetylglucosamine)-L-alanyl-D-glutaminyl-L-lysyl-D-alanyl-D-alanine  (cytoplasm)
   Genes: KPNIH4_RS11925

6. Hexadecanoyl(palmitoyl)-glycerol-3-phosphate O-acyltransferase
   Glycerol 3-phosphate + fa6coa,Iso-C16:0 CoA Isohexadecanoyl-CoA <-> 1-hexadecanoyl-sn-glycerol 3-phosphate + Coenzyme A  (cytoplasm)
   Genes: WP_002916866.1 or KPNIH4_RS14740 or (KPNIH4_RS19460 and KPNIH4_RS13515)

7. phosphoglucosamine mutase, EC 5.4.2.10
   D-Glucosamine 1-phosphate <-> D-Glucosamine 6-phosphate  (cytoplasm)
   Genes: 1087443.3.2921_3.peg

8. Stearoyl-glycerol-3-phosphate O-acyltransferase
   Glycerol 3-phosphate + Stearoyl-CoA (n-C18:0CoA) -> 1-octadecanoyl-sn-glycerol 3-phosphate + Coenzyme A  (cytoplasm)
   Genes: KPNIH4_RS14740 or WP_002916866.1 or (KPNIH4_RS13515 and KPNIH4_RS19460)

9. Tetradecanoyl-CoA(myristoyl)-glycerol-3-phosphate O-acyltransferase
   Glycerol 3-phosphate + Tetradecanoyl-CoA (n-C14:0CoA) <-> 1-tetradecanoyl-sn-glycerol 3-phosphate + Coenzyme A  (cytoplasm)
   Genes: WP_002916866.1 or KPNIH4_RS14740 or (KPNIH4_RS19460 and KPNIH4_RS13515)

10. dTDP-4-amino-4,6-dideoxy-D-glucose transaminase, EC 2.6.1.59
   dTDP-4-dehydro-6-deoxy-alpha-D-glucose(2-) + L-glutamate -> 2-Oxoglutarate + dTDP-4-amino-4,6-dideoxy-D-galactose  (cytoplasm)
   Genes: KPNIH4_RS06960

11. dTDP-4-amino-4,6-dideoxy-D-glucose acetyltransferase, EC 2.3.1.210
   Acetyl-CoA + dTDP-4-amino-4,6-dideoxy-D-galactose -> Coenzyme A + dTDP-4-acetamido-4,6-dideoxy-D-galactose + proton  (cytoplasm)
   Genes: KPNIH4_RS06965

12. DTDP-4-Dehydrorhamnose 3, 5-Epimerase, EC 5.1.3.13
   dTDP-4-dehydro-6-deoxy-alpha-D-glucose(2-) -> dTDP-4-dehydro-6-deoxy-L-mannose(2-)  (cytoplasm)
   Genes: WP_004152484.1 or KPNIH4_RS01180

13. myristoyl-lipoteichoic acid synthesis (n=24), linked, N-acetylglucosamine substituted, EC 2.7.8.-
   Myristoyllipoteichoic acid (n=24), linked, unsubstituted + 24 UDP-N-acetyl-alpha-D-glucosamine(2-) <-> 24 proton + Myristoyllipoteichoic acid (n=24), linked, N-acetyl-D-glucosamine + 24 UDP  (cytoplasm)
   Genes: KPNIH4_RS06995 or KPNIH4_RS23250

14. palmitoyl-lipoteichoic acid synthesis (n=24), linked, N-acetylglucosamine substituted, EC 2.7.8.-
   Palmitoyllipoteichoic acid (n=24), linked, unsubstituted + 24 UDP-N-acetyl-alpha-D-glucosamine(2-) <-> 24 proton + Palmitoyllipoteichoic acid (n=24), linked, N-acetyl-D-glucosamine + 24 UDP  (cytoplasm)
   Genes: KPNIH4_RS23250 or KPNIH4_RS06995

15. stearoyl-lipoteichoic acid synthesis (n=24), linked, N-acetylglucosamine substituted, EC 2.7.8.-
   Stearoyllipoteichoic acid (n=24), linked, unsubstituted + 24 UDP-N-acetyl-alpha-D-glucosamine(2-) <-> 24 proton + Stearoyllipoteichoic acid (n=24), linked, N-acetyl-D-glucosamine + 24 UDP  (cytoplasm)
   Genes: KPNIH4_RS23250 or KPNIH4_RS06995

16. anteisopentadecanoyl-lipoteichoic acid synthesis (n=24), linked, N-acetylglucosamine substituted, EC 2.7.8.-
   Anteisopentadecanoyllipoteichoic acid (n=24), linked, unsubstituted + 24 UDP-N-acetyl-alpha-D-glucosamine(2-) <-> Anteisopentadecanoyllipoteichoic acid (n=24), linked, N-acetyl-D-glucosamine + 24 proton + 24 UDP  (cytoplasm)
   Genes: KPNIH4_RS23250 or KPNIH4_RS06995

17. anteisoheptadecanoyl-lipoteichoic acid synthesis (n=24), linked, N-acetylglucosamine substituted, EC 2.7.8.-
   Anteisoheptadecanoyllipoteichoic acid (n=24), linked, unsubstituted + 24 UDP-N-acetyl-alpha-D-glucosamine(2-) <-> Anteisoheptadecanoyllipoteichoic acid (n=24), linked, N-acetyl-D-glucosamine + 24 proton + 24 UDP  (cytoplasm)
   Genes: KPNIH4_RS06995 or KPNIH4_RS23250

18. isotetradecanoyl-lipoteichoic acid synthesis (n=24), linked, N-acetylglucosamine substituted, EC 2.7.8.-
   Isotetradecanoyllipoteichoic acid (n=24), linked, unsubstituted + 24 UDP-N-acetyl-alpha-D-glucosamine(2-) <-> 24 proton + Isotetradecanoyllipoteichoic acid (n=24), linked, N-acetyl-D-glucosamine + 24 UDP  (cytoplasm)
   Genes: KPNIH4_RS23250 or KPNIH4_RS06995

19. isopentadecanoyl-lipoteichoic acid synthesis (n=24), linked, N-acetylglucosamine substituted, EC 2.7.8.-
   Isopentadecanoyllipoteichoic acid (n=24), linked, unsubstituted + 24 UDP-N-acetyl-alpha-D-glucosamine(2-) <-> 24 proton + Isopentadecanoyllipoteichoic acid (n=24), linked, N-acetyl-D-glucosamine + 24 UDP  (cytoplasm)
   Genes: KPNIH4_RS23250 or KPNIH4_RS06995

20. isohexadecanoyl-lipoteichoic acid synthesis (n=24), linked, N-acetylglucosamine substituted, EC 2.7.8.-
   Isohexadecanoyllipoteichoic acid (n=24), linked, unsubstituted + 24 UDP-N-acetyl-alpha-D-glucosamine(2-) <-> 24 proton + Isohexadecanoyllipoteichoic acid (n=24), linked, N-acetyl-D-glucosamine + 24 UDP  (cytoplasm)
   Genes: KPNIH4_RS06995 or KPNIH4_RS23250

21. isoheptadecanoyl-lipoteichoic acid synthesis (n=24), linked, N-acetylglucosamine substituted, EC 2.7.8.-
   Isoheptadecanoyllipoteichoic acid (n=24), linked, unsubstituted + 24 UDP-N-acetyl-alpha-D-glucosamine(2-) <-> 24 proton + Isoheptadecanoyllipoteichoic acid (n=24), linked, N-acetyl-D-glucosamine + 24 UDP  (cytoplasm)
   Genes: KPNIH4_RS06995 or KPNIH4_RS23250

22. UDP-N-acetylenolpyruvoylglucosamine reductase, EC 1.1.1.158
   proton + Nicotinamide adenine dinucleotide phosphate - reduced + UDP-N-acetyl-3-O-(1-carboxyvinyl)-D-glucosamine -> Nicotinamide adenine dinucleotide phosphate + UDP-N-acetylmuramate  (cytoplasm)
   Genes: KPNIH4_RS00740 or WP_002883510.1

23. UDP-N-acetylmuramoyl-L-alanine synthetase, EC 6.3.2.8
   L-alanine + ATP + UDP-N-acetylmuramate -> ADP + proton + hydrogenphosphate + UDP-N-acetylmuramoyl-L-alanine  (cytoplasm)
   Genes: KPNIH4_RS18735 or WP_002895648.1 or WP_002903703.1

24. UDP-N-acetylmuramoyl-L-alanyl-D-glutamate synthetase, EC 6.3.2.9
   ATP + D-Glutamate + UDP-N-acetylmuramoyl-L-alanine -> ADP + proton + hydrogenphosphate + UDP-N-acetylmuramoyl-L-alanyl-D-glutamate  (cytoplasm)
   Genes: KPNIH4_RS18720

25. UDP-N-acetylmuramoyl-L-alanyl-D-glutamate:L-lysine ligase
   ATP + L-lysine + UDP-N-acetylmuramoyl-L-alanyl-D-glutamate <-> ADP + proton + hydrogenphosphate + UDP-N-acetylmuramoyl-L-alanyl-alpha-D-glutamyl-L-lysine  (cytoplasm)
   Genes: KPNIH4_RS14260 or WP_002916490.1

26. UDP-N-acetylmuramoyl-L-alanyl-D-glutamyl-meso-2,6-diaminopimelate synthetase, EC 6.3.2.13
   meso-2,6-Diaminoheptanedioate + ATP + UDP-N-acetylmuramoyl-L-alanyl-D-glutamate -> ADP + proton + hydrogenphosphate + UDP-N-acetylmuramoyl-L-alanyl-D-gamma-glutamyl-meso-2,6-diaminopimelate  (cytoplasm)
   Genes: KPNIH4_RS18705

27. UDP-N-acetylmuramoyl-L-alanyl-D-glutamyl-meso-2,6-diaminopimeloyl-D-alanyl-D-alanine synthetase, EC 6.3.2.15
   D-Alanyl-D-alanine + ATP + UDP-N-acetylmuramoyl-L-alanyl-D-gamma-glutamyl-meso-2,6-diaminopimelate -> ADP + proton + hydrogenphosphate + UDP-N-acetylmuramoyl-L-alanyl-D-glutamyl-meso-2,6-diaminopimeloyl-D-alanyl-D-alanine  (cytoplasm)

28. phospho-N-acetylmuramoyl-pentapeptide-transferase (meso-2,6-diaminopimelate), EC 2.7.8.13
   Undecaprenyl phosphate + UDP-N-acetylmuramoyl-L-alanyl-D-glutamyl-meso-2,6-diaminopimeloyl-D-alanyl-D-alanine -> Undecaprenyl-diphospho-N-acetylmuramoyl-L-alanyl-D-glutamyl-meso-2,6-diaminopimeloyl-D-alanyl-D-alanine + UMP  (cytoplasm)
   Genes: WP_002888562.1 or KPNIH4_RS18715

29. UDP-N-acetylglucosamine-N-acetylmuramyl-(pentapeptide)pyrophosphoryl-undecaprenol N-acetylglucosamine transferase, EC 2.4.1.227
   UDP-N-acetyl-alpha-D-glucosamine(2-) + Undecaprenyl-diphospho-N-acetylmuramoyl-L-alanyl-D-glutamyl-meso-2,6-diaminopimeloyl-D-alanyl-D-alanine -> proton + Undecaprenyl-diphospho-N-acetylmuramoyl-(N-acetylglucosamine)-L-ala-D-glu-meso-2,6-diaminopimeloyl-D-ala-D-ala + UDP  (cytoplasm)
   Genes: KPNIH4_RS18730 or WP_002888566.1

30. glutamine synthetase (uaagmda), EC 6.3.1.2
   ATP + Ammonium + Undecaprenyl-diphospho-N-acetylmuramoyl-(N-acetylglucosamine)-L-ala-D-glu-meso-2,6-diaminopimeloyl-D-ala-D-ala -> ADP + proton + hydrogenphosphate + Undecaprenyl-diphospho-N-acetylmuramoyl-(N-acetylglucosamine)-L-alanyl-D-glutaminyl-meso-2,6-diaminopimeloyl-D-alanyl-D-alanine  (cytoplasm)
   Genes: KPNIH4_RS11925

31. Peptidoglycan subunit synthesis
   Peptidoglycan polymer (n-1 subunits) + proton + Undecaprenyl-diphospho-N-acetylmuramoyl-(N-acetylglucosamine)-L-ala-D-glu-meso-2,6-diaminopimeloyl-D-ala-D-ala -> Peptidoglycan polymer (n subunits) + Carbon dioxide + Undecaprenyl diphosphate  (cytoplasm)
   Genes: KPNIH4_RS20850 or KPNIH4_RS10710

32. undecaprenyl-diphosphatase, EC 3.6.1.27
   Water + Undecaprenyl diphosphate -> proton + hydrogenphosphate + Undecaprenyl phosphate  (cytoplasm)
   Genes: WP_004144532.1 or KPNIH4_RS19470 or WP_004141974.1

33. UDP-N-acetylglucosamine:undecaprenylphosphate N-acetylglucosamine -1-phosphate transferase, EC 2.7.8.33
   UDP-N-acetyl-alpha-D-glucosamine(2-) + Undecaprenyl phosphate -> UMP + Undecaprenyl diphospho N-acetyl-glucosamine  (cytoplasm)
   Genes: KPNIH4_RS06995 or KPNIH4_RS23250

34. phospho-N-acetylmuramoyl-pentapeptide-transferase (gamma-glutamate), EC 2.7.8.13
   UDP-N-acetylmuramoyl-L-alanyl-gamma-D-glutamyl-L-lysyl-D-alanyl-D-alanine + Undecaprenyl phosphate -> Undecaprenyl-diphospho-N-acetylmuramoyl-L-alanyl-gamma-D-glutamyl-L-lysyl-D-alanyl-D-alanine + UMP  (cytoplasm)
   Genes: WP_002888562.1 or KPNIH4_RS18715

35. UDP-N-acetylglucosamine-N-acetylmuramyl-(pentapeptide)pyrophosphoryl-undecaprenol N-acetylglucosamine transferase, EC 2.4.1.227
   Undecaprenyl-diphospho-N-acetylmuramoyl-L-alanyl-gamma-D-glutamyl-L-lysyl-D-alanyl-D-alanine + UDP-N-acetyl-alpha-D-glucosamine(2-) -> proton + Undecaprenyl-diphospho-N-acetylmuramoyl-(N-acetylglucosamine)-L-alanyl-gamma-D-glutamyl-L-lysyl-D-alanyl-D-alanine + UDP  (cytoplasm)
   Genes: KPNIH4_RS18730 or WP_002888566.1

36. glutamine synthetase (uaaGgla), EC 6.3.1.2
   ATP + Ammonium + Undecaprenyl-diphospho-N-acetylmuramoyl-(N-acetylglucosamine)-L-alanyl-gamma-D-glutamyl-L-lysyl-D-alanyl-D-alanine -> ADP + proton + hydrogenphosphate + Undecaprenyl-diphospho-N-acetylmuramoyl-(N-acetylglucosamine)-L-alanyl-D-isoglutaminyl-L-lysyl-D-alanyl-D-alanine  (cytoplasm)
   Genes: KPNIH4_RS11925

37. UDP-N-acetylmuramate:NADP+ oxidoreductase
   proton + Nicotinamide adenine dinucleotide - reduced + UDP-N-acetyl-3-O-(1-carboxyvinyl)-D-glucosamine -> Nicotinamide adenine dinucleotide + UDP-N-acetylmuramate  (cytoplasm)
   Genes: WP_002883510.1

38. Undecaprenyl diphosphate synthase, EC 2.5.1.31
   Farnesyl diphosphate + 8 Isopentenyl diphosphate -> 8 Diphosphate + Undecaprenyl diphosphate  (cytoplasm)
   Genes: KPNIH4_RS10595

39. URFGTT, EC 2.1.1.-
   2-Octaprenyl-6-methoxy-1,4-benzoquinone + S-Adenosyl-L-methionine -> 2-Octaprenyl-3-methyl-6-methoxy-1,4-benzoquinone + S-Adenosyl-L-homocysteine + proton  (cytoplasm)
   Genes: 1087443.3.4242_13.peg

Genes: KPNIH4_RS06995, KPNIH4_RS23250, KPNIH4_RS14260, WP_002916490.1, KPNIH4_RS18715, WP_002888562.1, KPNIH4_RS09480, KPNIH4_RS23825, KPNIH4_RS23820, KPNIH4_RS09485, KPNIH4_RS13730, WP_004150804.1, KPNIH4_RS26145, KPNIH4_RS20785, KPNIH4_RS02315, 1087443.3.3094_5_4.peg, KPNIH4_RS11925, WP_002916866.1, KPNIH4_RS14740, KPNIH4_RS19460, KPNIH4_RS13515, KPNIH4_RS20850, KPNIH4_RS10710, 1087443.3.2921_3.peg, KPNIH4_RS06965, KPNIH4_RS06960, WP_004152484.1, KPNIH4_RS01180, KPNIH4_RS18705, KPNIH4_RS18730, WP_002888566.1, KPNIH4_RS18720, KPNIH4_RS18735, WP_002895648.1, WP_002903703.1, KPNIH4_RS00740, WP_002883510.1, WP_004144532.1, KPNIH4_RS19470, WP_004141974.1, KPNIH4_RS10595, 1087443.3.4242_13.peg

Subsystem: Cell wall biosynthesis